Cysteine and methionine metabolism in Halanaerobium praevalens (strain ATCC 33744 / DSM 2228 / GSL)
Subsystem of Path2Models BMID000000142383, a genome-scale metabolic model of Halanaerobium praevalens (strain ATCC 33744 / DSM 2228 / GSL). It holds 24 reactions and 18 genes.
The model assigns no subsystems; reactions are grouped by the KEGG pathway of their KEGG reaction, so a group may be only a fragment of its pathway. Arrows are two-way because the pipeline did not curate directions.

1. ATP:L-aspartate 4-phosphotransferase, EC 2.7.2.4
   ATP + L-aspartate(1-) <=> 4-phosphonato-L-aspartic acid(2-) + ADP  (intracellular)
   Genes: Hprae_0970

2. L-Aspartate-4-semialdehyde:NADP+ oxidoreductase (phosphorylating), EC 1.2.1.11
   H(+) + 4-phosphonato-L-aspartic acid(2-) + NADPH <=> L-aspartate 4-semialdehyde + NADP(+) + phosphate  (intracellular)
   Genes: Hprae_0987

3. L-Homoserine:NAD+ oxidoreductase, EC 1.1.1.3
   H(+) + NADH(2-) + L-aspartate 4-semialdehyde <=> L-homoserine zwitterion + NAD(+)  (intracellular)
   Genes: Hprae_0969

4. L-homoserine:NADP+ oxidoreductase, EC 1.1.1.3
   H(+) + L-aspartate 4-semialdehyde + NADPH <=> L-homoserine zwitterion + NADP(+)  (intracellular)
   Genes: Hprae_0969

5. 3-Mercaptolactate:NAD+ oxidoreductase, EC 1.1.1.27
   H(+) + NADH(2-) + 3-mercaptopyruvate <=> NAD(+) + 3-Mercaptolactate  (intracellular)
   Genes: Hprae_1033

6. L-cystathionine L-homocysteine-lyase (deaminating; pyruvate-forming), EC 4.4.1.8
   H2O + L-cystathionine dizwitterion <=> homocysteine zwitterion + NH4(+) + pyruvate  (intracellular)
   Genes: Hprae_0979

7. 5-Methyltetrahydrofolate:L-homocysteine S-methyltransferase, EC 2.1.1.13, 2.1.1.14
   L-methionine zwitterion + (6S)-5,6,7,8-tetrahydrofolate <=> homocysteine zwitterion + 5-methyltetrahydrofolate(2-)  (intracellular)
   Genes: Hprae_1346

8. S-Adenosyl-L-homocysteine hydrolase, EC 3.3.1.1
   S-adenosyl-L-homocysteine + H2O <=> homocysteine zwitterion + adenosine  (intracellular)
   Genes: Hprae_0302

9. S-Adenosyl-L-methionine:L-homocysteine S-methyltransferase, EC 2.1.1.-, 2.1.1.10
   H(+) + S-adenosyl-L-homocysteine + L-methionine zwitterion <=> homocysteine zwitterion + S-adenosyl-L-methionine  (intracellular)
   Genes: Hprae_1346

10. ATP:L-methionine S-adenosyltransferase, EC 2.5.1.6
   H2O + ATP + L-methionine zwitterion <=> diphosphate(3-) + S-adenosyl-L-methionine + phosphate  (intracellular)
   Genes: Hprae_0745

11. S-Adenosyl-L-methionine:DNA (cytosine-5-)-methyltransferase, EC 2.1.1.37
   H(+) + a DNA 5-methylcytosine + S-adenosyl-L-homocysteine <=> DNA-Cytosines + S-adenosyl-L-methionine  (intracellular)
   Genes: Hprae_1175

12. Trimethylaminoacetate:L-homosysteine S-methyltransferase, EC 2.1.1.5
   homocysteine zwitterion + betaine <=> N,N-dimethylglycine zwitterion + L-methionine zwitterion  (intracellular)
   Genes: Hprae_1346

13. L-methionine methanethiol-lyase (deaminating;2-oxobutanoate-forming), EC 4.4.1.11
   H2O + L-methionine zwitterion <=> NH4(+) + 2-oxobutanoate + methanethiol  (intracellular)
   Genes: Hprae_0061 or Hprae_0066

14. L-Cystine L-Cysteine-lyase (deaminating), EC 4.4.1.1, 4.4.1.8
   H2O + L-cystine zwitterion <=> NH4(+) + pyruvate + 3-disulfanyl-L-alanine zwitterion  (intracellular)
   Genes: Hprae_0979

15. L-Cysteine hydrogen-sulfide-lyase (deaminating; pyruvate-forming), EC 4.1.99.1, 4.4.1.1, 4.4.1.8
   H2O + L-cysteine zwitterion <=> H(+) + NH4(+) + pyruvate + hydrogen sulfide  (intracellular)
   Genes: Hprae_0979

16. O3-acetyl-L-serine:hydrogen-sulfide 2-amino-2-carboxyethyltransferase, EC 2.5.1.47, 2.5.1.49, 2.5.1.65, 4.2.99.8
   acetate + L-cysteine zwitterion <=> O-acetyl-L-serine zwitterion + hydrogen sulfide  (intracellular)
   Genes: Hprae_2080

17. acetyl-CoA:L-serine O-acetyltransferase, EC 2.3.1.30
   CoA + O-acetyl-L-serine zwitterion <=> acetyl-CoA(4-) + L-serine  (intracellular)
   Genes: Hprae_2081

18. L-Serine hydro-lyase, EC 4.3.1.17
   2-aminoacrylic acid + H2O <=> L-serine  (intracellular)
   Genes: Hprae_1186 or Hprae_1187

19. 3-Mercaptopyruvate:cyanide sulfurtransferase, EC 2.8.1.2
   pyruvate + trioxidosulfanidosulfate(1-) <=> 3-mercaptopyruvate + HSO(3)(-)  (intracellular)
   Genes: Hprae_1424 or Hprae_1831

20. L-cysteine:2-oxoglutarate aminotransferase, EC 2.6.1.1
   2-oxoglutarate + L-cysteine zwitterion <=> 3-mercaptopyruvate + glutamate(1-)  (intracellular)
   Genes: Hprae_0889

21. L-Cysteine:2-oxoglutarate aminotransferase, EC 2.6.1.1, 2.6.1.3
   2-oxoglutarate + L-cysteine zwitterion <=> 3-mercaptopyruvate + L-glutamate  (intracellular)
   Genes: Hprae_0889

22. L-cysteate:2-oxoglutarate aminotransferase, EC 2.6.1.1
   2-oxoglutarate + L-cysteate(1-) <=> 3-sulfonatopyruvate(2-) + L-glutamate  (intracellular)
   Genes: Hprae_0889

23. 3-sulfino-L-alanine:2-oxoglutarate aminotransferase, EC 2.6.1.-, 2.6.1.1
   2-oxoglutarate + 3-sulfino-L-alanine <=> 3-sulfinyl-pyruvate + L-glutamate  (intracellular)
   Genes: Hprae_0889

24. 5-Methyltetrahydropteroyltri-L-glutamate:L-homocysteine S-methyltransferase, EC 2.1.1.14
   homocysteine zwitterion + 5-methyltetrahydropteroyltri-L-glutamate(4-) <=> tetrahydropteroyltri-L-glutamate(4-) + L-methionine zwitterion  (intracellular)
   Genes: Hprae_1346

Genes: Hprae_0970, Hprae_0987, Hprae_0969, Hprae_1346, Hprae_0979, Hprae_0745, Hprae_0302, Hprae_1175, Hprae_0061, Hprae_0066, Hprae_2080, Hprae_2081, Hprae_1186, Hprae_1187, Hprae_0889, Hprae_1424, Hprae_1831, Hprae_1033